Recon1_RPMI1640_FVA (opencobra/cobratoolbox): Folate Metabolism
Organism: Homo sapiens
40 reactions and 12 genes.

reaction | equation | compartment | EC | gene rule | PMID
FOLR2: Folate reductase | Folate + NADPH → 7,8-Dihydrofolate + NADP+ | cytosol | 1.5.1.3 | DHFR | -
DHFR: Dihydrofolate reductase | 7,8-Dihydrofolate + H+ + NADPH → NADP+ + 5,6,7,8-Tetrahydrofolate | cytosol | 1.5.1.3 | DHFR | -
FPGS: Folylpolyglutamate synthetase | 4 ATP C10H12N5O13P3 + 4 glu-L + 5,6,7,8-Tetrahydrofolate → Pentaglutamyl folate (THF) + 4 ADP C10H12N5O10P2 + 4 H+ + 4 Phosphate | cytosol | - | FPGS | -
FPGS2: Folylpolyglutamate synthetase | Pentaglutamyl folate (THF) + ATP C10H12N5O13P3 + glu-L → Hexaglutamyl folate (THF) + ADP C10H12N5O10P2 + H+ + Phosphate | cytosol | - | FPGS | -
FPGS3: Folylpolyglutamate synthetase | Hexaglutamyl folate (THF) + ATP C10H12N5O13P3 + glu-L → Heptaglutamyl folate (THF) + ADP C10H12N5O10P2 + H+ + Phosphate | cytosol | - | FPGS | -
FTHFL | ATP C10H12N5O13P3 + Formate + 5,6,7,8-Tetrahydrofolate ⇌ 10-Formyltetrahydrofolate + ADP C10H12N5O10P2 + Phosphate | cytosol | - | (MTHFD1) or (LOC286297) | -
FPGS7: Folylpolyglutamate synthetase (10fthf) | 10-Formyltetrahydrofolate + 4 ATP C10H12N5O13P3 + 4 glu-L → 10-formyltetrahydrofolate-[Glu](5) + 4 ADP C10H12N5O10P2 + 4 H+ + 4 Phosphate | cytosol | - | FPGS | -
FPGS8: Folylpolyglutamate synthetase (10fthf) | 10-formyltetrahydrofolate-[Glu](5) + ATP C10H12N5O13P3 + glu-L → 10-formyltetrahydrofolate-[Glu](6) + ADP C10H12N5O10P2 + H+ + Phosphate | cytosol | - | FPGS | -
FPGS9: Folylpolyglutamate synthetase (10fthf) | 10-formyltetrahydrofolate-[Glu](6) + ATP C10H12N5O13P3 + glu-L → 10-formyltetrahydrofolate-[Glu](7) + ADP C10H12N5O10P2 + H+ + Phosphate | cytosol | - | FPGS | -
FTHFDH: 10-formyltetrahydrofolate:NADP+ oxidoreductase | 10-Formyltetrahydrofolate + H2O + NADP+ → CO2 + H+ + NADPH + 5,6,7,8-Tetrahydrofolate | cytosol | 1.5.1.6 | ALDH1L1 | -
MTHFC: Methenyltetrahydrofolate cyclohydrolase | H2O + 5,10-Methenyltetrahydrofolate ⇌ 10-Formyltetrahydrofolate + H+ | cytosol | 1.5.1.15, 3.5.4.9 | (MTHFD1) or (MTHFD2P1) or (MTHFD2L) | -
FPGS4: Folylpolyglutamate synthetase (DHF) | 4 ATP C10H12N5O13P3 + 7,8-Dihydrofolate + 4 glu-L → Pentaglutamyl folate (DHF) + 4 ADP C10H12N5O10P2 + 4 H+ + 4 Phosphate | cytosol | - | FPGS | -
FPGS5: Folylpolyglutamate  synthetase (DHF) | Pentaglutamyl folate (DHF) + ATP C10H12N5O13P3 + glu-L → Haxglutamyl folate (DHF) + ADP C10H12N5O10P2 + H+ + Phosphate | cytosol | - | FPGS | -
FPGS6: Folylpolyglutamate synthetase (DHF) | Haxglutamyl folate (DHF) + ATP C10H12N5O13P3 + glu-L → Heptaglutamyl folate (DHF) + ADP C10H12N5O10P2 + H+ + Phosphate | cytosol | - | FPGS | -
FPGS4m: Folylpolyglutamate synthetase (DHF), mitochondrial | 4 ATP C10H12N5O13P3 + 7,8-Dihydrofolate + 4 glu-L → Pentaglutamyl folate (DHF) + 4 ADP C10H12N5O10P2 + 4 H+ + 4 Phosphate | mitochondrion | - | FPGS | -
FPGS5m: Folylpolyglutamate  synthetase (DHF), mitochondrial | Pentaglutamyl folate (DHF) + ATP C10H12N5O13P3 + glu-L → Haxglutamyl folate (DHF) + ADP C10H12N5O10P2 + H+ + Phosphate | mitochondrion | - | FPGS | -
FPGS6m: Folylpolyglutamate synthetase (DHF), mitochondrial | Haxglutamyl folate (DHF) + ATP C10H12N5O13P3 + glu-L → Heptaglutamyl folate (DHF) + ADP C10H12N5O10P2 + H+ + Phosphate | mitochondrion | - | FPGS | -
FPGSm: Folylpolyglutamate synthetase, mitochondrial | 4 ATP C10H12N5O13P3 + 4 glu-L + 5,6,7,8-Tetrahydrofolate → Pentaglutamyl folate (THF) + 4 ADP C10H12N5O10P2 + 4 H+ + 4 Phosphate | mitochondrion | - | FPGS | -
FPGS2m: Folylpolyglutamate synthetase, mitochondrial | Pentaglutamyl folate (THF) + ATP C10H12N5O13P3 + glu-L → Hexaglutamyl folate (THF) + ADP C10H12N5O10P2 + H+ + Phosphate | mitochondrion | - | FPGS | -
FPGS3m: Folylpolyglutamate synthetase, mitochondrial | Hexaglutamyl folate (THF) + ATP C10H12N5O13P3 + glu-L → Heptaglutamyl folate (THF) + ADP C10H12N5O10P2 + H+ + Phosphate | mitochondrion | - | FPGS | -
FTCD: Formimidoyltransferase cyclodeaminase reversible | 5-Formiminotetrahydrofolate + 2 H+ → 5,10-Methenyltetrahydrofolate + Ammonium | cytosol | 4.3.1.4 | (FTCD) or (FTCD) | -
MTHFD: Methylenetetrahydrofolate dehydrogenase (NADP) | 5,10-Methylenetetrahydrofolate + NADP+ ⇌ 5,10-Methenyltetrahydrofolate + NADPH | cytosol | 1.5.1.5 | MTHFD1 | -
MTHFD2 | 5,10-Methylenetetrahydrofolate + NAD+ ⇌ 5,10-Methenyltetrahydrofolate + NADH | cytosol | 1.5.1.15 | (MTHFD2P1) or (MTHFD2L) | -
FTHFLm | ATP C10H12N5O13P3 + Formate + 5,6,7,8-Tetrahydrofolate ⇌ 10-Formyltetrahydrofolate + ADP C10H12N5O10P2 + Phosphate | mitochondrion | - | MTHFD1L | -
FPGS7m: Folylpolyglutamate synthetase (10fthf), mitochondrial | 10-Formyltetrahydrofolate + 4 ATP C10H12N5O13P3 + 4 glu-L → 10-formyltetrahydrofolate-[Glu](5) + 4 ADP C10H12N5O10P2 + 4 H+ + 4 Phosphate | mitochondrion | - | FPGS | -
FPGS8m: Folylpolyglutamate synthetase (10fthf), mitochondrial | 10-formyltetrahydrofolate-[Glu](5) + ATP C10H12N5O13P3 + glu-L → 10-formyltetrahydrofolate-[Glu](6) + ADP C10H12N5O10P2 + H+ + Phosphate | mitochondrion | - | FPGS | -
FPGS9m: Folylpolyglutamate synthetase (10fthf), mitochondrial | 10-formyltetrahydrofolate-[Glu](6) + ATP C10H12N5O13P3 + glu-L → 10-formyltetrahydrofolate-[Glu](7) + ADP C10H12N5O10P2 + H+ + Phosphate | mitochondrion | - | FPGS | -
GGH_10FTHF7GLUl: Gamma-glutamyl hydrolase (10FTHF7GLU), lysosomal | 10-formyltetrahydrofolate-[Glu](7) + H2O → 10-formyltetrahydrofolate-[Glu](6) + glu-L | lysosome | - | GGH | -
GGH_10FTHF6GLUl: Gamma-glutamyl hydrolase (10FTHF6GLU), lysosomal | 10-formyltetrahydrofolate-[Glu](6) + H2O → 10-formyltetrahydrofolate-[Glu](5) + glu-L | lysosome | - | GGH | -
GGH_10FTHF5GLUl: Gamma-glutamyl hydrolase (10FTHF5GLU), lysosomal | 10-formyltetrahydrofolate-[Glu](5) + 4 H2O → 10-Formyltetrahydrofolate + 4 glu-L | lysosome | - | GGH | -
GGH_7DHFl: Gamma-glutamyl hydrolase (7DHF), lysosomal | Heptaglutamyl folate (DHF) + H2O → Haxglutamyl folate (DHF) + glu-L | lysosome | - | GGH | -
GGH_6DHFl: Gamma-glutamyl hydrolase (6DHF), lysosomal | Haxglutamyl folate (DHF) + H2O → Pentaglutamyl folate (DHF) + glu-L | lysosome | - | GGH | -
GGH_5DHFl: Gamma-glutamyl hydrolase (5DHF), lysosomal | Pentaglutamyl folate (DHF) + 4 H2O → 7,8-Dihydrofolate + 4 glu-L | lysosome | - | GGH | -
GGH_7THFl: Gamma-glutamyl hydrolase (7THF), lysosomal | Heptaglutamyl folate (THF) + H2O → Hexaglutamyl folate (THF) + glu-L | lysosome | - | GGH | -
GGH_6THFl: Gamma-glutamyl hydrolase (6THF), lysosomal | Hexaglutamyl folate (THF) + H2O → Pentaglutamyl folate (THF) + glu-L | lysosome | - | GGH | -
GGH_5THFl: Gamma-glutamyl hydrolase (5THF), lysosomal | Pentaglutamyl folate (THF) + 4 H2O → 4 glu-L + 5,6,7,8-Tetrahydrofolate | lysosome | - | GGH | -
MTHFD2m: Methylenetetrahydrofolate dehydrogenase (NAD), mitochondrial | 5,10-Methylenetetrahydrofolate + NAD+ ⇌ 5,10-Methenyltetrahydrofolate + NADH | mitochondrion | 1.5.1.15 | MTHFD2 | -
MTHFCm: Methenyltetrahydrifikate cyclohydrolase  mitochondrial | H2O + 5,10-Methenyltetrahydrofolate → 10-Formyltetrahydrofolate + H+ | mitochondrion | 1.5.1.15, 3.5.4.9 | (MTHFD1L) or (MTHFD2) | -
MTHFDm: Methylenetetrahydrofolate dehydrogenase  NADP   mitochondrial | 5,10-Methylenetetrahydrofolate + NADP+ ⇌ 5,10-Methenyltetrahydrofolate + NADPH | mitochondrion | 1.5.1.5 | (MTHFD1L) or (MTHFD2) | -
MTHFR3: 5 10 methylenetetrahydrofolatereductase  NADPH | 2 H+ + 5,10-Methylenetetrahydrofolate + NADPH → 5-Methyltetrahydrofolate + NADP+ | cytosol | 1.5.1.20 | MTHFR | -

Genes: DHFR, FPGS, FTCD, ALDH1L1, MTHFD1, LOC286297, MTHFD1L, GGH, MTHFD2P1, MTHFD2L, MTHFD2, MTHFR